Fatty acid synthesis in Gordonibacter pamelaeae
Subsystem of Gordonibacter pamelaeae 7-10-1-bT, DSM 19378 (opencobra/cobratoolbox), a genome-scale metabolic model of Gordonibacter pamelaeae. It holds 92 reactions and 8 genes.

1. 3-oxoacyl-[acyl-carrier-protein] synthase (n-C10:0) (3OAS100), EC 2.3.1.86
   proton + Malonyl-[acyl-carrier protein] + Octanoyl-ACP (n-C8:0ACP) => 3-Oxodecanoyl-[acyl-carrier protein] + acyl carrier protein + carbon dioxide  (cytosol)
   Genes: 657308.3.peg.1118 and 657308.3.peg.1741

2. 3-oxoacyl-[acyl-carrier-protein] reductase (n-C10:0) (3OAR100), EC 1.1.1.100, 2.3.1.-, 2.3.1.85
   3-Oxodecanoyl-[acyl-carrier protein] + proton + Nicotinamide adenine dinucleotide phosphate - reduced <=> (R)-3-Hydroxydecanoyl-[acyl-carrier protein] + Nicotinamide adenine dinucleotide phosphate  (cytosol)
   Genes: 657308.3.peg.1003 or 657308.3.peg.146 or 657308.3.peg.1742

3. 3-hydroxyacyl-[acyl-carrier-protein] dehydratase (n-C10:0) (3HAD100), EC 2.3.1.-, 2.3.1.85, 2.3.1.86
   (R)-3-Hydroxydecanoyl-[acyl-carrier protein] => Water + trans-Dec-2-enoyl-[acyl-carrier protein]  (cytosol)
   Genes: 657308.3.peg.1740

4. acyl-[acyl-carrier-protein] synthetase  (n-C12:0) (AACPS7), EC 6.2.1.
   acyl carrier protein + ATP + laurate => AMP + Dodecanoyl-ACP (n-C12:0ACP) + Diphosphate  (cytosol)

5. 3-oxoacyl-[acyl-carrier-protein] synthase (n-C14:0) (3OAS140), EC 2.3.1.86
   Dodecanoyl-ACP (n-C12:0ACP) + proton + Malonyl-[acyl-carrier protein] => 3-Oxotetradecanoyl-[acyl-carrier protein] + acyl carrier protein + carbon dioxide  (cytosol)
   Genes: 657308.3.peg.1118 and 657308.3.peg.1741

6. 3-oxoacyl-[acyl-carrier-protein] reductase (n-C14:0) (3OAR140), EC 1.1.1.100, 2.3.1.-, 2.3.1.85
   3-Oxotetradecanoyl-[acyl-carrier protein] + proton + Nicotinamide adenine dinucleotide phosphate - reduced <=> (R)-3-Hydroxytetradecanoyl-[acyl-carrier protein] + Nicotinamide adenine dinucleotide phosphate  (cytosol)
   Genes: 657308.3.peg.1003 or 657308.3.peg.146 or 657308.3.peg.1742

7. 3-hydroxyacyl-[acyl-carrier-protein] dehydratase (n-C14:0) (3HAD140), EC 2.3.1.-, 2.3.1.85, 2.3.1.86
   (R)-3-Hydroxytetradecanoyl-[acyl-carrier protein] => Water + trans-Tetradec-2-enoyl-[acyl-carrier protein]  (cytosol)
   Genes: 657308.3.peg.1740

8. 10-methyl-undecanoyl-ACPmalonyl-[acyl-carrier-protein] C-acyltransferase (decarboxylating) (3OAS10M11)
   10-methyl-undecanoyl-ACP + proton + Malonyl-[acyl-carrier protein] => 12-methyl-3-oxo-tridecanoyl-ACP + acyl carrier protein + carbon dioxide  (cytosol)
   Genes: 657308.3.peg.1118 and 657308.3.peg.1741

9. 12-methyl-3-oxo-tridecanoyl-ACPNADP+ oxidoreductase (3OAR12M13)
   12-methyl-3-oxo-tridecanoyl-ACP + proton + Nicotinamide adenine dinucleotide phosphate - reduced <=> 12-methyl-3-hydroxy-tridecanoyl-ACP + Nicotinamide adenine dinucleotide phosphate  (cytosol)
   Genes: 657308.3.peg.1003 or 657308.3.peg.146 or 657308.3.peg.1742

10. 12-methyl-3-hydroxy-tridecanoyl-ACP hydro-lyase (3HAD12M13)
   12-methyl-3-hydroxy-tridecanoyl-ACP => 12-methyl-trans-tridec-2-enoyl-ACP + Water  (cytosol)
   Genes: 657308.3.peg.1740

11. 10-methyl-dodecanoyl-ACPmalonyl-[acyl-carrier-protein] C-acyltransferase (decarboxylating) (3OAS10M12)
   10-methyl-dodecanoyl-ACP + proton + Malonyl-[acyl-carrier protein] => 12-methyl-3-oxo-tetra-decanoyl-ACP + acyl carrier protein + carbon dioxide  (cytosol)
   Genes: 657308.3.peg.1118 and 657308.3.peg.1741

12. 12-methyl-3-oxo-tetra-decanoyl-ACPNADP+ oxidoreductase (3OAR12M14)
   12-methyl-3-oxo-tetra-decanoyl-ACP + proton + Nicotinamide adenine dinucleotide phosphate - reduced <=> 12-methyl-3-hydroxy-tetra-decanoyl-ACP + Nicotinamide adenine dinucleotide phosphate  (cytosol)
   Genes: 657308.3.peg.1003 or 657308.3.peg.146 or 657308.3.peg.1742

13. 12-methyl-3-hydroxy-tetra-decanoyl-ACP hydro-lyase (3HAD12M14)
   12-methyl-3-hydroxy-tetra-decanoyl-ACP => 12-methyl-trans-tetra-dec-2-enoyl-ACP + Water  (cytosol)
   Genes: 657308.3.peg.1740

14. 11-methyl-dodecanoyl-ACPmalonyl-[acyl-carrier-protein] C-acyltransferase (decarboxylating) (3OAS11M12)
   11-methyl-dodecanoyl-ACP + proton + Malonyl-[acyl-carrier protein] => 13-methyl-3-oxo-tetra-decanoyl-ACP + acyl carrier protein + carbon dioxide  (cytosol)
   Genes: 657308.3.peg.1118 and 657308.3.peg.1741

15. 13-methyl-3-oxo-tetra-decanoyl-ACPNADP+ oxidoreductase (3OAR13M14)
   13-methyl-3-oxo-tetra-decanoyl-ACP + proton + Nicotinamide adenine dinucleotide phosphate - reduced <=> 13-methyl-3-hydroxy-tetra-decanoyl-ACP + Nicotinamide adenine dinucleotide phosphate  (cytosol)
   Genes: 657308.3.peg.1003 or 657308.3.peg.146 or 657308.3.peg.1742

16. 13-methyl-3-hydroxy-tetra-decanoyl-ACP hydro-lyase (3HAD13M14)
   13-methyl-3-hydroxy-tetra-decanoyl-ACP => 13-methyl-trans-tetra-dec-2-enoyl-ACP + Water  (cytosol)
   Genes: 657308.3.peg.1740

17. 3-oxoacyl-[acyl-carrier-protein] synthase (n-C12:0) (3OAS120), EC 2.3.1.86
   Decanoyl-ACP (n-C10:0ACP) + proton + Malonyl-[acyl-carrier protein] => 3-Oxododecanoyl-[acyl-carrier protein] + acyl carrier protein + carbon dioxide  (cytosol)
   Genes: 657308.3.peg.1118 and 657308.3.peg.1741

18. 3-oxoacyl-[acyl-carrier-protein] reductase (n-C12:0) (3OAR120), EC 1.1.1.100, 2.3.1.-, 2.3.1.85
   3-Oxododecanoyl-[acyl-carrier protein] + proton + Nicotinamide adenine dinucleotide phosphate - reduced <=> (R)-3-Hydroxydodecanoyl-[acyl-carrier protein] + Nicotinamide adenine dinucleotide phosphate  (cytosol)
   Genes: 657308.3.peg.1003 or 657308.3.peg.146 or 657308.3.peg.1742

19. 3-hydroxyacyl-[acyl-carrier-protein] dehydratase (n-C12:0) (3HAD120), EC 2.3.1.-, 2.3.1.85, 2.3.1.86
   (R)-3-Hydroxydodecanoyl-[acyl-carrier protein] => Water + trans-Dodec-2-enoyl-[acyl-carrier protein]  (cytosol)
   Genes: 657308.3.peg.1740

20. 12-methyl-tridecanoyl-ACPmalonyl-[acyl-carrier-protein] C-acyltransferase (decarboxylating) (3OAS12M13)
   12-methyl-tridecanoyl-ACP + proton + Malonyl-[acyl-carrier protein] => 14-methyl-3-oxo-pentadecanoyl-ACP + acyl carrier protein + carbon dioxide  (cytosol)
   Genes: 657308.3.peg.1118 and 657308.3.peg.1741

21. 14-methyl-3-oxo-pentadecanoyl-ACPNADP+ oxidoreductase (3OAR14M15)
   14-methyl-3-oxo-pentadecanoyl-ACP + proton + Nicotinamide adenine dinucleotide phosphate - reduced <=> 14-methyl-3-hydroxy-pentadecanoyl-ACP + Nicotinamide adenine dinucleotide phosphate  (cytosol)
   Genes: 657308.3.peg.1003 or 657308.3.peg.146 or 657308.3.peg.1742

22. 14-methyl-3-hydroxy-pentadecanoyl-ACP hydro-lyase (3HAD14M15)
   14-methyl-3-hydroxy-pentadecanoyl-ACP => 14-methyl-trans-pentadec-2-enoyl-ACP + Water  (cytosol)
   Genes: 657308.3.peg.1740

23. 12-methyl-tetra-decanoyl-ACPmalonyl-[acyl-carrier-protein] C-acyltransferase (decarboxylating) (3OAS12M14)
   12-methyl-tetra-decanoyl-ACP + proton + Malonyl-[acyl-carrier protein] => 14-methyl-3-oxo-hexa-decanoyl-ACP + acyl carrier protein + carbon dioxide  (cytosol)
   Genes: 657308.3.peg.1118 and 657308.3.peg.1741

24. 14-methyl-3-oxo-hexa-decanoyl-ACPNADP+ oxidoreductase (3OAR14M16)
   14-methyl-3-oxo-hexa-decanoyl-ACP + proton + Nicotinamide adenine dinucleotide phosphate - reduced <=> 14-methyl-3-hydroxy-hexa-decanoyl-ACP + Nicotinamide adenine dinucleotide phosphate  (cytosol)
   Genes: 657308.3.peg.1003 or 657308.3.peg.146 or 657308.3.peg.1742

25. 14-methyl-3-hydroxy-hexa-decanoyl-ACP hydro-lyase (3HAD14M16)
   14-methyl-3-hydroxy-hexa-decanoyl-ACP => 14-methyl-trans-hexa-dec-2-enoyl-ACP + Water  (cytosol)
   Genes: 657308.3.peg.1740

26. 13-methyl-tetra-decanoyl-ACPmalonyl-[acyl-carrier-protein] C-acyltransferase (decarboxylating) (3OAS13M14)
   13-methyl-tetra-decanoyl-ACP + proton + Malonyl-[acyl-carrier protein] => 15-methyl-3-oxo-hexa-decanoyl-ACP + acyl carrier protein + carbon dioxide  (cytosol)
   Genes: 657308.3.peg.1118 and 657308.3.peg.1741

27. 15-methyl-3-oxo-hexa-decanoyl-ACPNADP+ oxidoreductase (3OAR15M16)
   15-methyl-3-oxo-hexa-decanoyl-ACP + proton + Nicotinamide adenine dinucleotide phosphate - reduced <=> 15-methyl-3-hydroxy-hexa-decanoyl-ACP + Nicotinamide adenine dinucleotide phosphate  (cytosol)
   Genes: 657308.3.peg.1003 or 657308.3.peg.146 or 657308.3.peg.1742

28. 15-methyl-3-hydroxy-hexa-decanoyl-ACP hydro-lyase (3HAD15M16)
   15-methyl-3-hydroxy-hexa-decanoyl-ACP => 15-methyl-trans-hexa-dec-2-enoyl-ACP + Water  (cytosol)
   Genes: 657308.3.peg.1740

29. 3-oxoacyl-[acyl-carrier-protein] synthase (n-C16:0) (3OAS160), EC 2.3.1.86
   proton + Malonyl-[acyl-carrier protein] + Myristoyl-ACP (n-C14:0ACP) => 3-Oxohexadecanoyl-[acyl-carrier protein] + acyl carrier protein + carbon dioxide  (cytosol)
   Genes: 657308.3.peg.1118 and 657308.3.peg.1741

30. 3-oxoacyl-[acyl-carrier-protein] reductase (n-C16:0) (3OAR160), EC 1.1.1.100, 2.3.1.-, 2.3.1.85
   3-Oxohexadecanoyl-[acyl-carrier protein] + proton + Nicotinamide adenine dinucleotide phosphate - reduced <=> R-3-hydroxypalmitoyl-[acyl-carrier protein] + Nicotinamide adenine dinucleotide phosphate  (cytosol)
   Genes: 657308.3.peg.1003 or 657308.3.peg.146 or 657308.3.peg.1742

31. 3-hydroxyacyl-[acyl-carrier-protein] dehydratase (n-C16:0) (3HAD160), EC 2.3.1.-, 2.3.1.85, 2.3.1.86
   R-3-hydroxypalmitoyl-[acyl-carrier protein] => Water + trans-Hexadec-2-enoyl-[acyl-carrier protein]  (cytosol)
   Genes: 657308.3.peg.1740

32. 3-oxoacyl-[acyl-carrier-protein] synthase (n-C18:0) (3OAS180), EC 2.3.1.41
   proton + Malonyl-[acyl-carrier protein] + Palmitoyl-ACP (n-C16:0ACP) => 3-Oxooctadecanoyl-[acyl-carrier protein] + acyl carrier protein + carbon dioxide  (cytosol)
   Genes: 657308.3.peg.1118 and 657308.3.peg.1741

33. 3-oxoacyl-[acyl-carrier-protein] reductase (n-C18:0) (3OAR180), EC 1.1.1.100
   3-Oxooctadecanoyl-[acyl-carrier protein] + proton + Nicotinamide adenine dinucleotide phosphate - reduced <=> (R)-3-Hydroxyoctadecanoyl-[acyl-carrier protein] + Nicotinamide adenine dinucleotide phosphate  (cytosol)
   Genes: 657308.3.peg.1003 or 657308.3.peg.146 or 657308.3.peg.1742

34. 3-hydroxyacyl-[acyl-carrier-protein] dehydratase (n-C18:0) (3HAD180), EC 2.3.1.-, 4.2.1.-, 4.2.1.61
   (R)-3-Hydroxyoctadecanoyl-[acyl-carrier protein] => Water + trans-octadec-2-enoyl-[acyl-carrier protein]  (cytosol)
   Genes: 657308.3.peg.1740

35. 2-methylpropionyl-ACPmalonyl-[acyl-carrier-protein] C-acyltransferase (decarboxylating) (3OAS2M3)
   2-methylpropionyl-ACP,isobutyryl-ACP + proton + Malonyl-[acyl-carrier protein] => 4-methyl-3-oxo-pentanoyl-ACP + acyl carrier protein + carbon dioxide  (cytosol)
   Genes: 657308.3.peg.1118 and 657308.3.peg.1741

36. 4-methyl-3-oxo-pentanoyl-ACPNADP+ oxidoreductase (3OAR4M5)
   4-methyl-3-oxo-pentanoyl-ACP + proton + Nicotinamide adenine dinucleotide phosphate - reduced <=> 4-methyl-3-hydroxy-pentanoyl-ACP + Nicotinamide adenine dinucleotide phosphate  (cytosol)
   Genes: 657308.3.peg.1003 or 657308.3.peg.146 or 657308.3.peg.1742

37. 4-methyl-3-hydroxy-pentanoyl-ACP hydro-lyase (3HAD4M5)
   4-methyl-3-hydroxy-pentanoyl-ACP => 4-methyl-trans-pent-2-enoyl-ACP + Water  (cytosol)
   Genes: 657308.3.peg.1740

38. 3-methylbutanoyl-ACPmalonyl-[acyl-carrier-protein] C-acyltransferase (decarboxylating) (3OAS3M4)
   3-methylbutanoyl-ACP,isovaleryl-ACP + proton + Malonyl-[acyl-carrier protein] => 5-methyl-3-oxo-hexanoyl-ACP + acyl carrier protein + carbon dioxide  (cytosol)
   Genes: 657308.3.peg.1118 and 657308.3.peg.1741

39. 5-methyl-3-oxo-hexanoyl-ACPNADP+ oxidoreductase (3OAR5M6)
   5-methyl-3-oxo-hexanoyl-ACP + proton + Nicotinamide adenine dinucleotide phosphate - reduced <=> 5-methyl-3-hydroxy-hexanoyl-ACP + Nicotinamide adenine dinucleotide phosphate  (cytosol)
   Genes: 657308.3.peg.1003 or 657308.3.peg.146 or 657308.3.peg.1742

40. 5-methyl-3-hydroxy-hexanoyl-ACP hydro-lyase (3HAD5M6)
   5-methyl-3-hydroxy-hexanoyl-ACP => 5-methyl-trans-hex-2-enoyl-ACP + Water  (cytosol)
   Genes: 657308.3.peg.1740

41. 4-methyl-3-oxo-hexanoyl-ACPmalonyl-[acyl-carrier-protein] C-acyltransferase (decarboxylating) (3OAS4M3O6)
   2-methylbutanoyl-ACP,2-methylbutyryl-ACP + proton + Malonyl-[acyl-carrier protein] => 4-methyl-3-oxo-hexanoyl-ACP + acyl carrier protein + carbon dioxide  (cytosol)
   Genes: 657308.3.peg.1118 and 657308.3.peg.1741

42. 4-methyl-3-oxo-hexanoyl-ACPNADP+ oxidoreductase (3OAR4M6)
   4-methyl-3-oxo-hexanoyl-ACP + proton + Nicotinamide adenine dinucleotide phosphate - reduced <=> 4-methyl-3-hydroxy-hexanoyl-ACP + Nicotinamide adenine dinucleotide phosphate  (cytosol)
   Genes: 657308.3.peg.1003 or 657308.3.peg.146 or 657308.3.peg.1742

43. 4-methyl-3-hydroxy-hexanoyl-ACP hydro-lyase (3HAD4M6)
   4-methyl-3-hydroxy-hexanoyl-ACP => 4-methyl-trans-hex-2-enoyl-ACP + Water  (cytosol)
   Genes: 657308.3.peg.1740

44. 4-methyl-pentanoyl-ACPmalonyl-[acyl-carrier-protein] C-acyltransferase (decarboxylating) (3OAS4M5)
   4-methyl-pentanoyl-ACP + proton + Malonyl-[acyl-carrier protein] => 6-methyl-3-oxo-heptanoyl-ACP + acyl carrier protein + carbon dioxide  (cytosol)
   Genes: 657308.3.peg.1118 and 657308.3.peg.1741

45. 6-methyl-3-oxo-heptanoyl-ACPNADP+ oxidoreductase (3OAR6M7)
   6-methyl-3-oxo-heptanoyl-ACP + proton + Nicotinamide adenine dinucleotide phosphate - reduced <=> 6-methyl-3-hydroxy-heptanoyl-ACP + Nicotinamide adenine dinucleotide phosphate  (cytosol)
   Genes: 657308.3.peg.1003 or 657308.3.peg.146 or 657308.3.peg.1742

46. 6-methyl-3-hydroxy-heptanoyl-ACP hydro-lyase (3HAD6M7)
   6-methyl-3-hydroxy-heptanoyl-ACP => 6-methyl-trans-hept-2-enoyl-ACP + Water  (cytosol)
   Genes: 657308.3.peg.1740

47. 4-methyl-hexanoyl-ACPmalonyl-[acyl-carrier-protein] C-acyltransferase (decarboxylating) (3OAS4M6)
   4-methyl-hexanoyl-ACP + proton + Malonyl-[acyl-carrier protein] => 6-methyl-3-oxo-octanoyl-ACP + acyl carrier protein + carbon dioxide  (cytosol)
   Genes: 657308.3.peg.1118 and 657308.3.peg.1741

48. 6-methyl-3-oxo-octanoyl-ACPNADP+ oxidoreductase (3OAR6M8)
   6-methyl-3-oxo-octanoyl-ACP + proton + Nicotinamide adenine dinucleotide phosphate - reduced <=> 6-methyl-3-hydroxy-octanoyl-ACP + Nicotinamide adenine dinucleotide phosphate  (cytosol)
   Genes: 657308.3.peg.1003 or 657308.3.peg.146 or 657308.3.peg.1742

49. 6-methyl-3-hydroxy-octanoyl-ACP hydro-lyase (3HAD6M8)
   6-methyl-3-hydroxy-octanoyl-ACP => 6-methyl-trans-oct-2-enoyl-ACP + Water  (cytosol)
   Genes: 657308.3.peg.1740

50. 5-methyl-hexanoyl-ACPmalonyl-[acyl-carrier-protein] C-acyltransferase (decarboxylating) (3OAS5M6)
   5-methyl-hexanoyl-ACP + proton + Malonyl-[acyl-carrier protein] => 7-methyl-3-oxo-octanoyl-ACP + acyl carrier protein + carbon dioxide  (cytosol)
   Genes: 657308.3.peg.1118 and 657308.3.peg.1741

51. 7-methyl-3-oxo-octanoyl-ACPNADP+ oxidoreductase (3OAR7M8)
   7-methyl-3-oxo-octanoyl-ACP + proton + Nicotinamide adenine dinucleotide phosphate - reduced <=> 7-methyl-3-hydroxy-octanoyl-ACP + Nicotinamide adenine dinucleotide phosphate  (cytosol)
   Genes: 657308.3.peg.1003 or 657308.3.peg.146 or 657308.3.peg.1742

52. 7-methyl-3-hydroxy-octanoyl-ACP hydro-lyase (3HAD7M8)
   7-methyl-3-hydroxy-octanoyl-ACP => 7-methyl-trans-oct-2-enoyl-ACP + Water  (cytosol)
   Genes: 657308.3.peg.1740

53. 3-oxoacyl-[acyl-carrier-protein] synthase (n-C6:0) (3OAS60), EC 2.3.1.86
   Butyryl-ACP (n-C4:0ACP) + proton + Malonyl-[acyl-carrier protein] => 3-Oxohexanoyl-[acyl-carrier protein] + acyl carrier protein + carbon dioxide  (cytosol)
   Genes: 657308.3.peg.1118 and 657308.3.peg.1741

54. 3-oxoacyl-[acyl-carrier-protein] reductase (n-C6:0) (3OAR60), EC 1.1.1.100, 2.3.1.-, 2.3.1.85
   3-Oxohexanoyl-[acyl-carrier protein] + proton + Nicotinamide adenine dinucleotide phosphate - reduced <=> (R)-3-Hydroxyhexanoyl-[acyl-carrier protein] + Nicotinamide adenine dinucleotide phosphate  (cytosol)
   Genes: 657308.3.peg.1003 or 657308.3.peg.146 or 657308.3.peg.1742

55. 3-hydroxyacyl-[acyl-carrier-protein] dehydratase (n-C6:0) (3HAD60), EC 2.3.1.-, 2.3.1.85, 2.3.1.86
   (R)-3-Hydroxyhexanoyl-[acyl-carrier protein] => Water + trans-Hex-2-enoyl-[acyl-carrier protein]  (cytosol)
   Genes: 657308.3.peg.1740

56. 6-methyl-heptanoyl-ACPmalonyl-[acyl-carrier-protein] C-acyltransferase (decarboxylating) (3OAS6M7)
   6-methyl-heptanoyl-ACP + proton + Malonyl-[acyl-carrier protein] => 8-methyl-3-oxo-nonanoyl-ACP + acyl carrier protein + carbon dioxide  (cytosol)
   Genes: 657308.3.peg.1118 and 657308.3.peg.1741

57. 8-methyl-3-oxo-nonanoyl-ACPNADP+ oxidoreductase (3OAR8M9)
   8-methyl-3-oxo-nonanoyl-ACP + proton + Nicotinamide adenine dinucleotide phosphate - reduced <=> 8-methyl-3-hydroxy-nonanoyl-ACP + Nicotinamide adenine dinucleotide phosphate  (cytosol)
   Genes: 657308.3.peg.1003 or 657308.3.peg.146 or 657308.3.peg.1742

58. 8-methyl-3-hydroxy-nonanoyl-ACP hydro-lyase (3HAD8M9)
   8-methyl-3-hydroxy-nonanoyl-ACP => 8-methyl-trans-non-2-enoyl-ACP + Water  (cytosol)
   Genes: 657308.3.peg.1740

59. 6-methyl-octanoyl-ACPmalonyl-[acyl-carrier-protein] C-acyltransferase (decarboxylating) (3OAS6M8)
   6-methyl-octanoyl-ACP + proton + Malonyl-[acyl-carrier protein] => 8-methyl-3-oxo-decanoyl-ACP + acyl carrier protein + carbon dioxide  (cytosol)
   Genes: 657308.3.peg.1118 and 657308.3.peg.1741

60. 8-methyl-3-oxo-decanoyl-ACPNADP+ oxidoreductase (3OAR8M10)
   8-methyl-3-oxo-decanoyl-ACP + proton + Nicotinamide adenine dinucleotide phosphate - reduced <=> 8-methyl-3-hydroxy-decanoyl-ACP + Nicotinamide adenine dinucleotide phosphate  (cytosol)
   Genes: 657308.3.peg.1003 or 657308.3.peg.146 or 657308.3.peg.1742

61. 8-methyl-3-hydroxy-decanoyl-ACP hydro-lyase (3HAD8M10)
   8-methyl-3-hydroxy-decanoyl-ACP => 8-methyl-trans-dec-2-enoyl-ACP + Water  (cytosol)
   Genes: 657308.3.peg.1740

62. 7-methyl-octanoyl-ACPmalonyl-[acyl-carrier-protein] C-acyltransferase (decarboxylating) (3OAS7M8)
   7-methyl-octanoyl-ACP + proton + Malonyl-[acyl-carrier protein] => 9-methyl-3-oxo-decanoyl-ACP + acyl carrier protein + carbon dioxide  (cytosol)
   Genes: 657308.3.peg.1118 and 657308.3.peg.1741

63. 9-methyl-3-oxo-decanoyl-ACPNADP+ oxidoreductase (3OAR9M10)
   9-methyl-3-oxo-decanoyl-ACP + proton + Nicotinamide adenine dinucleotide phosphate - reduced <=> 9-methyl-3-hydroxy-decanoyl-ACP + Nicotinamide adenine dinucleotide phosphate  (cytosol)
   Genes: 657308.3.peg.1003 or 657308.3.peg.146 or 657308.3.peg.1742

64. 9-methyl-3-hydroxy-decanoyl-ACP hydro-lyase (3HAD9M10)
   9-methyl-3-hydroxy-decanoyl-ACP => 9-methyl-trans-dec-2-enoyl-ACP + Water  (cytosol)
   Genes: 657308.3.peg.1740

65. 3-oxoacyl-[acyl-carrier-protein] synthase (n-C8:0) (3OAS80), EC 2.3.1.86
   proton + Hexanoyl-ACP (n-C6:0ACP) + Malonyl-[acyl-carrier protein] => 3-Oxooctanoyl-[acyl-carrier protein] + acyl carrier protein + carbon dioxide  (cytosol)
   Genes: 657308.3.peg.1118 and 657308.3.peg.1741

66. 3-oxoacyl-[acyl-carrier-protein] reductase (n-C8:0) (3OAR80), EC 1.1.1.100, 2.3.1.-, 2.3.1.85
   3-Oxooctanoyl-[acyl-carrier protein] + proton + Nicotinamide adenine dinucleotide phosphate - reduced <=> (R)-3-Hydroxyoctanoyl-[acyl-carrier protein] + Nicotinamide adenine dinucleotide phosphate  (cytosol)
   Genes: 657308.3.peg.1003 or 657308.3.peg.146 or 657308.3.peg.1742

67. 3-hydroxyacyl-[acyl-carrier-protein] dehydratase (n-C8:0) (3HAD80), EC 2.3.1.-, 2.3.1.85, 2.3.1.86
   (R)-3-Hydroxyoctanoyl-[acyl-carrier protein] => Water + trans-Oct-2-enoyl-[acyl-carrier protein]  (cytosol)
   Genes: 657308.3.peg.1740

68. 8-methyl-decanoyl-ACPmalonyl-[acyl-carrier-protein] C-acyltransferase (decarboxylating) (3OAS8M10)
   8-methyl-decanoyl-ACP + proton + Malonyl-[acyl-carrier protein] => 10-methyl-3-oxo-dodecanoyl-ACP + acyl carrier protein + carbon dioxide  (cytosol)
   Genes: 657308.3.peg.1118 and 657308.3.peg.1741

69. 10-methyl-3-oxo-dodecanoyl-ACPNADP+ oxidoreductase (3OAR10M12)
   10-methyl-3-oxo-dodecanoyl-ACP + proton + Nicotinamide adenine dinucleotide phosphate - reduced <=> 10-methyl-3-hydroxy-dodecanoyl-ACP + Nicotinamide adenine dinucleotide phosphate  (cytosol)
   Genes: 657308.3.peg.1003 or 657308.3.peg.146 or 657308.3.peg.1742

70. 10-methyl-3-hydroxy-dodecanoyl-ACP hydro-lyase (3HAD10M12)
   10-methyl-3-hydroxy-dodecanoyl-ACP => 10-methyl-trans-dodec-2-enoyl-ACP + Water  (cytosol)
   Genes: 657308.3.peg.1740

71. 8-methyl-nonanoyl-ACPmalonyl-[acyl-carrier-protein] C-acyltransferase (decarboxylating) (3OAS8M9)
   8-methyl-nonanoyl-ACP + proton + Malonyl-[acyl-carrier protein] => 10-methyl-3-oxo-undecanoyl-ACP + acyl carrier protein + carbon dioxide  (cytosol)
   Genes: 657308.3.peg.1118 and 657308.3.peg.1741

72. 10-methyl-3-oxo-undecanoyl-ACPNADP+ oxidoreductase (3OAR10M11)
   10-methyl-3-oxo-undecanoyl-ACP + proton + Nicotinamide adenine dinucleotide phosphate - reduced <=> 10-methyl-3-hydroxy-undecanoyl-ACP + Nicotinamide adenine dinucleotide phosphate  (cytosol)
   Genes: 657308.3.peg.1003 or 657308.3.peg.146 or 657308.3.peg.1742

73. 10-methyl-3-hydroxy-undecanoyl-ACP hydro-lyase (3HAD10M11)
   10-methyl-3-hydroxy-undecanoyl-ACP => 10-methyl-trans-undec-2-enoyl-ACP + Water  (cytosol)
   Genes: 657308.3.peg.1740

74. 9-methyl-decanoyl-ACPmalonyl-[acyl-carrier-protein] C-acyltransferase (decarboxylating) (3OAS9M10)
   9-methyl-decanoyl-ACP + proton + Malonyl-[acyl-carrier protein] => 11-methyl-3-oxo-dodecanoyl-ACP + acyl carrier protein + carbon dioxide  (cytosol)
   Genes: 657308.3.peg.1118 and 657308.3.peg.1741

75. 11-methyl-3-oxo-dodecanoyl-ACPNADP+ oxidoreductase (3OAR11M12)
   11-methyl-3-oxo-dodecanoyl-ACP + proton + Nicotinamide adenine dinucleotide phosphate - reduced <=> 11-methyl-3-hydroxy-dodecanoyl-ACP + Nicotinamide adenine dinucleotide phosphate  (cytosol)
   Genes: 657308.3.peg.1003 or 657308.3.peg.146 or 657308.3.peg.1742

76. 11-methyl-3-hydroxy-dodecanoyl-ACP hydro-lyase (3HAD11M12)
   11-methyl-3-hydroxy-dodecanoyl-ACP => 11-methyl-trans-dodec-2-enoyl-ACP + Water  (cytosol)
   Genes: 657308.3.peg.1740

77. 3-hydroxyacyl-CoA dehydratase (3-hydroxyisobutyryl-CoA) (ECOAH12), EC 4.2.1.17
   2-Methylprop-2-enoyl-CoA + Water => (S)-3-Hydroxyisobutyryl-CoA  (cytosol)

78. fatty-acid--CoA ligase (tetradecanoate) (FACOAL140)
   ATP + Coenzyme A + tetradecanoate (n-C14:0) <=> AMP + Diphosphate + Tetradecanoyl-CoA (n-C14:0CoA)  (cytosol)
   Genes: 657308.3.peg.1517 or 657308.3.peg.1993

79. fatty-acid--CoA ligase (hexadecanoate) (FACOAL160), EC 6.2.1.3
   ATP + Coenzyme A + Hexadecanoate (n-C16:0) <=> AMP + Palmitoyl-CoA (n-C16:0CoA) + Diphosphate  (cytosol)
   Genes: 657308.3.peg.1517 or 657308.3.peg.1993

80. Fatty-Acid- Coenzyme A Ligase (Hexadecenoate) (FACOAL161)
   ATP + Coenzyme A + Hexadecenoate (n-C16:1) <=> AMP + Hexadecenoyl-CoA (n-C16:1CoA) + Diphosphate  (cytosol)
   Genes: 657308.3.peg.1517 or 657308.3.peg.1993

81. fatty-acid--CoA ligase (octadecanoate) (FACOAL180), EC 6.2.1.3
   ATP + Coenzyme A + octadecanoate (n-C18:0) <=> AMP + Diphosphate + Stearoyl-CoA (n-C18:0CoA)  (cytosol)
   Genes: 657308.3.peg.1517 or 657308.3.peg.1993

82. fatty-acid--CoA ligase (octadecenoate) (FACOAL181)
   ATP + Coenzyme A + octadecenoate (n-C18:1) <=> AMP + Octadecenoyl-CoA (n-C18:1CoA) + Diphosphate  (cytosol)
   Genes: 657308.3.peg.1517 or 657308.3.peg.1993

83. fatty-acid--CoA ligase (ANTEISO15) (FACOALAI15)
   ATP + Coenzyme A + Fatty acid (Anteiso-C15:0) <=> fa4coa,Anteiso-C15:0 CoA Anteisopentadecanoyl-CoA + AMP + Diphosphate  (cytosol)
   Genes: 657308.3.peg.1517 or 657308.3.peg.1993

84. fatty-acid--CoA ligase (ANTEISO17) (FACOALAI17)
   ATP + Coenzyme A + Fatty acid (Anteiso-C17:0) <=> fa12coa,Anteiso-C17:0 CoA Anteisoheptadecanoyl-CoA + AMP + Diphosphate  (cytosol)
   Genes: 657308.3.peg.1517 or 657308.3.peg.1993

85. fatty-acid--CoA ligase (ISO14) (FACOALI14)
   ATP + Coenzyme A + Fatty acid (Iso-C14:0) <=> AMP + fa1coa,Iso-C14:0 CoA Isotetradecanoyl-CoA + Diphosphate  (cytosol)
   Genes: 657308.3.peg.1517 or 657308.3.peg.1993

86. fatty-acid--CoA ligase (ISO15) (FACOALI15)
   ATP + Coenzyme A + Fatty acid (Iso-C15:0) <=> AMP + fa3coa,Iso-C15:0 CoA Isopentadecanoyl-CoA + Diphosphate  (cytosol)
   Genes: 657308.3.peg.1517 or 657308.3.peg.1993

87. fatty-acid--CoA ligase (ISO16) (FACOALI16)
   ATP + Coenzyme A + Fatty acid (iso-C16:0) <=> AMP + fa6coa,Iso-C16:0 CoA Isohexadecanoyl-CoA + Diphosphate  (cytosol)
   Genes: 657308.3.peg.1517 or 657308.3.peg.1993

88. fatty-acid--CoA ligase (ISO17) (FACOALI17)
   ATP + Coenzyme A + Fatty acid (Iso-C17:0) <=> AMP + fa11coa, Iso-C17:0 CoA Isoheptadecanoyl-CoA + Diphosphate  (cytosol)
   Genes: 657308.3.peg.1517 or 657308.3.peg.1993

89. beta-ketoacyl-ACP synthase (KAS14), EC 2.3.1.-, 2.3.1.179, 2.3.1.180
   Acetyl-ACP + proton + Malonyl-[acyl-carrier protein] => acyl carrier protein + Acetoacetyl-ACP + carbon dioxide  (cytosol)
   Genes: 657308.3.peg.1118 and 657308.3.peg.1741

90. 3-oxoacyl-[acyl-carrier-protein] reductase (n-C4:0) (3OAR40), EC 1.1.1.100
   Acetoacetyl-ACP + proton + Nicotinamide adenine dinucleotide phosphate - reduced <=> (3R)-3-Hydroxyacyl-[acyl-carrier protein] + Nicotinamide adenine dinucleotide phosphate  (cytosol)
   Genes: 657308.3.peg.1003 or 657308.3.peg.146 or 657308.3.peg.1742

91. 3-hydroxyacyl-[acyl-carrier-protein] dehydratase (n-C4:0) (3HAD40), EC 4.2.1.58
   (3R)-3-Hydroxyacyl-[acyl-carrier protein] => But-2-enoyl-[acyl-carrier protein] + Water  (cytosol)
   Genes: 657308.3.peg.1740

92. 3-hydroxy-palmetoyl-ACP synthesis (KAS_HP)
   2 proton + Malonyl-[acyl-carrier protein] + Myristoyl-ACP (n-C14:0ACP) + Nicotinamide adenine dinucleotide phosphate - reduced => R-3-hydroxypalmitoyl-[acyl-carrier protein] + acyl carrier protein + carbon dioxide + Nicotinamide adenine dinucleotide phosphate  (cytosol)

Genes: 657308.3.peg.1740, 657308.3.peg.1003, 657308.3.peg.146, 657308.3.peg.1742, 657308.3.peg.1118, 657308.3.peg.1741, 657308.3.peg.1517, 657308.3.peg.1993